A KEGG organism pathway
Organism: Saliniradius amylolyticus (Prokaryotes > Bacteria > other Gammaproteobacteria > Saliniradius)
The steps and any description are KEGG's general ones. This genome's genes are matched to them by orthology.

Reaction sequence 1:
1. D-Fructose 6-phosphate => D-Glucosamine 6-phosphate. L-Glutamine + D-Fructose 6-phosphate <=> L-Glutamate + D-Glucosamine 6-phosphate (R00768, EC 2.6.1.16). Catalysed by glutamine---fructose-6-phosphate transaminase (isomerizing): glmS (HMF8227_01500), HMF8227_02931.
2. D-Glucosamine 6-phosphate => alpha-D-Glucosamine 1-phosphate. alpha-D-Glucosamine 1-phosphate <=> D-Glucosamine 6-phosphate (R02060, EC 5.4.2.10). Catalysed by phosphoglucosamine mutase: glmM (HMF8227_01032).
3. alpha-D-Glucosamine 1-phosphate => N-Acetyl-alpha-D-glucosamine 1-phosphate. Acetyl-CoA + alpha-D-Glucosamine 1-phosphate <=> CoA + N-Acetyl-alpha-D-glucosamine 1-phosphate (R05332, EC 2.3.1.157). Catalysed by bifunctional UDP-N-acetylglucosamine pyrophosphorylase / glucosamine-1-phosphate N-acetyltransferase: glmU (HMF8227_02929).
4. N-Acetyl-alpha-D-glucosamine 1-phosphate => UDP-N-acetyl-alpha-D-glucosamine. UTP + N-Acetyl-alpha-D-glucosamine 1-phosphate <=> Diphosphate + UDP-N-acetyl-alpha-D-glucosamine (R00416, EC 2.7.7.23). Catalysed by bifunctional UDP-N-acetylglucosamine pyrophosphorylase / glucosamine-1-phosphate N-acetyltransferase: glmU.
5. UDP-N-acetyl-alpha-D-glucosamine => UDP-N-acetyl-3-(1-carboxyvinyl)-D-glucosamine. Phosphoenolpyruvate + UDP-N-acetyl-alpha-D-glucosamine <=> UDP-N-acetyl-3-(1-carboxyvinyl)-D-glucosamine + Orthophosphate (R00660, EC 2.5.1.7). Catalysed by UDP-N-acetylglucosamine 1-carboxyvinyltransferase: murA (HMF8227_02500).
6. UDP-N-acetyl-3-(1-carboxyvinyl)-D-glucosamine => UDP-N-acetylmuramate. UDP-N-acetylmuramate + NAD+ <=> UDP-N-acetyl-3-(1-carboxyvinyl)-D-glucosamine + NADH + H+ (R03191, EC 1.3.1.98). Catalysed by UDP-N-acetylmuramate dehydrogenase: murB (HMF8227_00416). Alternatively: UDP-N-acetylmuramate + NADP+ <=> UDP-N-acetyl-3-(1-carboxyvinyl)-D-glucosamine + NADPH + H+ (R03192, EC 1.3.1.98). Catalysed by UDP-N-acetylmuramate dehydrogenase: murB.

Reaction sequence 2:
1. D-Ribulose 5-phosphate => D-Arabinose 5-phosphate. D-Arabinose 5-phosphate <=> D-Ribulose 5-phosphate (R01530, EC 5.3.1.13). Catalysed by arabinose-5-phosphate isomerase: kdsD (HMF8227_02107).
2. D-Arabinose 5-phosphate => 3-Deoxy-D-manno-octulosonate 8-phosphate. 3-Deoxy-D-manno-octulosonate 8-phosphate + Orthophosphate <=> Phosphoenolpyruvate + D-Arabinose 5-phosphate + H2O (R03254, EC 2.5.1.55). Catalysed by 2-dehydro-3-deoxyphosphooctonate aldolase (KDO 8-P synthase): kdsA (HMF8227_01017).
3. 3-Deoxy-D-manno-octulosonate 8-phosphate => 3-Deoxy-D-manno-octulosonate. 3-Deoxy-D-manno-octulosonate 8-phosphate + H2O <=> 3-Deoxy-D-manno-octulosonate + Orthophosphate (R03350, EC 3.1.3.45). Catalysed by 3-deoxy-D-manno-octulosonate 8-phosphate phosphatase (KDO 8-P phosphatase): kdsC (HMF8227_02507).
4. 3-Deoxy-D-manno-octulosonate => CMP-3-deoxy-D-manno-octulosonate. CTP + 3-Deoxy-D-manno-octulosonate <=> Diphosphate + CMP-3-deoxy-D-manno-octulosonate (R03351, EC 2.7.7.38). Catalysed by 3-deoxy-manno-octulosonate cytidylyltransferase (CMP-KDO synthetase): kdsB (HMF8227_01161).

Reaction sequence 3:
1. D-Glucose 1-phosphate => dTDP-glucose. dTTP + D-Glucose 1-phosphate <=> Diphosphate + dTDP-glucose (R02328, EC 2.7.7.24). Catalysed by glucose-1-phosphate thymidylyltransferase: rfbA (HMF8227_00723).
2. dTDP-glucose => dTDP-4-oxo-6-deoxy-D-glucose. dTDP-glucose <=> dTDP-4-oxo-6-deoxy-D-glucose + H2O (R06513, EC 4.2.1.46). Catalysed by dTDP-glucose 4,6-dehydratase: rfbB (HMF8227_00721).
3. dTDP-4-oxo-6-deoxy-D-glucose <=> dTDP-4-dehydro-beta-L-rhamnose (R06514, EC 5.1.3.13). Catalysed by dTDP-4-dehydrorhamnose 3,5-epimerase: rfbC (HMF8227_00724).
4. dTDP-4-dehydro-beta-L-rhamnose => dTDP-L-rhamnose. dTDP-L-rhamnose + NADP+ <=> dTDP-4-dehydro-beta-L-rhamnose + NADPH + H+ (R02777, EC 1.1.1.133). Catalysed by dTDP-4-dehydrorhamnose reductase: rfbD (HMF8227_00722).

Reaction sequence 4:
1. UDP-N-acetyl-alpha-D-glucosamine => UDP-N-acetyl-2-amino-2-deoxy-D-glucuronate. UDP-N-acetyl-alpha-D-glucosamine + 2 NAD+ + H2O <=> UDP-N-acetyl-2-amino-2-deoxy-D-glucuronate + 2 NADH + 2 H+ (R00421, EC 1.1.1.136). Catalysed by UDP-N-acetyl-D-glucosamine/UDP-N-acetyl-D-galactosamine dehydrogenase: wbpO (HMF8227_01166).
2. UDP-N-acetyl-2-amino-2-deoxy-D-glucuronate <=> UDP-N-acetyl-D-galactosaminuronic acid (R08706, EC 5.1.3.45). Catalysed by UDP-N-acetylglucosamine/UDP-N-acetyl-alpha-D-glucosaminouronate 4-epimerase: wbpP (HMF8227_01167).
3. From the substrate of step 1: UDP-N-acetyl-alpha-D-glucosamine <=> UDP-N-acetyl-D-galactosamine (R00418, EC 5.1.3.7). Catalysed by UDP-N-acetylglucosamine/UDP-N-acetyl-alpha-D-glucosaminouronate 4-epimerase: wbpP.
4. UDP-N-acetyl-D-galactosamine => UDP-N-acetyl-D-galactosaminuronic acid. UDP-N-acetyl-D-galactosamine + 2 NAD+ + H2O <=> UDP-N-acetyl-D-galactosaminuronic acid + 2 NADH + 2 H+ (R06894, EC 1.1.1.-). Catalysed by UDP-N-acetyl-D-glucosamine/UDP-N-acetyl-D-galactosamine dehydrogenase: wbpO.

Reaction sequence 5:
1. alpha-D-Glucose => alpha-D-Glucose 6-phosphate. ATP + alpha-D-Glucose <=> ADP + alpha-D-Glucose 6-phosphate (R01786, EC 2.7.1.2). Catalysed by glucokinase: HMF8227_01665; glucokinase: HMF8227_01509.
2. alpha-D-Glucose 6-phosphate => D-Glucose 1-phosphate. D-Glucose 1-phosphate <=> alpha-D-Glucose 6-phosphate (R00959, EC 5.4.2.2). Catalysed by phosphoglucomutase: HMF8227_01654.
3. D-Glucose 1-phosphate => UDP-glucose. UTP + D-Glucose 1-phosphate <=> Diphosphate + UDP-glucose (R00289, EC 2.7.7.9). Catalysed by UTP--glucose-1-phosphate uridylyltransferase: ugp2 (HMF8227_00737), HMF8227_00755.

Reaction sequence 6:
1. alpha-D-Galactose => alpha-D-Galactose 1-phosphate. ATP + alpha-D-Galactose <=> ADP + alpha-D-Galactose 1-phosphate (R01092, EC 2.7.1.6). Catalysed by galactokinase: galK (HMF8227_02586).
2. alpha-D-Galactose 1-phosphate => UDP-alpha-D-galactose. UDP-glucose + alpha-D-Galactose 1-phosphate <=> D-Glucose 1-phosphate + UDP-alpha-D-galactose (R00955, EC 2.7.7.12). Catalysed by UDPglucose--hexose-1-phosphate uridylyltransferase: galT (HMF8227_02587).

Reaction sequence 7 (genes listed for only part of it):
1. UDP-N-acetyl-alpha-D-glucosamine => UDP-2-acetamido-2,6-dideoxy-beta-L-arabino-hexos-4-ulose. Reaction R09697. No gene is listed for this step.
2. UDP-2-acetamido-2,6-dideoxy-beta-L-arabino-hexos-4-ulose => UDP-4-amino-4,6-dideoxy-N-acetyl-beta-L-idosamine. UDP-2-acetamido-2,6-dideoxy-beta-L-arabino-hexos-4-ulose + L-Glutamate <=> UDP-4-amino-4,6-dideoxy-N-acetyl-beta-L-idosamine + 2-Oxoglutarate (R12606, EC 2.6.1.-). Catalysed by UDP-4-amino-4,6-dideoxy-N-acetyl-beta-L-idosamine transaminase / UDP-N-acetylbacillosamine transaminase: HMF8227_01150.
3. UDP-4-amino-4,6-dideoxy-N-acetyl-beta-L-idosamine => UDP-2,4-diacetamido-2,4,6-trideoxy-beta-L-idose. UDP-4-amino-4,6-dideoxy-N-acetyl-beta-L-idosamine + Acetyl-CoA <=> UDP-2,4-diacetamido-2,4,6-trideoxy-beta-L-idose + CoA (R12561, EC 2.3.1.-). Catalysed by UDP-4-amino-4,6-dideoxy-N-acetyl-beta-L-idosamine acetyltransferase: wbqR (HMF8227_01147).
4. UDP-2,4-diacetamido-2,4,6-trideoxy-beta-L-idose <=> UDP-2,4-diacetamido-2,4,6-trideoxy-beta-L-gulose (R12563, EC 5.1.3.-). Catalysed by UDP-2,4-diacetamido-2,4,6-trideoxy-beta-L-idose 2-epimerase: legG (HMF8227_01149).
5. UDP-2,4-diacetamido-2,4,6-trideoxy-beta-L-gulose => 2,4-Diacetamido-2,4,6-trideoxy-beta-L-gulose. UDP-2,4-diacetamido-2,4,6-trideoxy-beta-L-gulose + H2O <=> 2,4-Diacetamido-2,4,6-trideoxy-beta-L-gulose + UDP (R12564, EC 3.6.1.-). Catalysed by UDP-2,4-diacetamido-2,4,6-trideoxy-beta-L-gulopyranose hydrolase / UDP-2-acetamido-4-(D-alanylamino)-2,4,6-trideoxy-alpha-D-mannopyranose hydrolase: HMF8227_01146.
6. 2,4-Diacetamido-2,4,6-trideoxy-beta-L-gulose => 5,7-Diacetamido-3,5,7,9-tetradeoxy-L-glycero-D-galacto-non-2-ulosonic acid. 2,4-Diacetamido-2,4,6-trideoxy-beta-L-gulose + Phosphoenolpyruvate + H2O <=> 5,7-Diacetamido-3,5,7,9-tetradeoxy-L-glycero-D-galacto-non-2-ulosonic acid + Orthophosphate (R12565, EC 2.5.1.-). Catalysed by 2,4-diacetamido-2,4,6-trideoxy-beta-L-gulose transferase: neuB (HMF8227_01148).
7. 5,7-Diacetamido-3,5,7,9-tetradeoxy-L-glycero-D-galacto-non-2-ulosonic acid => CMP-5,7-diacetamido-3,5,7,9-tetradeoxy-L-glycero-D-galacto-non-2-ulosonic acid. CTP + 5,7-Diacetamido-3,5,7,9-tetradeoxy-L-glycero-D-galacto-non-2-ulosonic acid <=> CMP-5,7-diacetamido-3,5,7,9-tetradeoxy-L-glycero-D-galacto-non-2-ulosonic acid + Diphosphate (R12568, EC 2.7.7.-). Catalysed by N,N'-diacetyl-8-epilegionaminate cytidylyltransferase: neuA (HMF8227_01144).

Reaction sequence 8 (genes listed for only part of it):
1. Sedoheptulose 7-phosphate <=> D-glycero-beta-D-manno-Heptose 7-phosphate (R05645, EC 5.3.1.28). Catalysed by D-sedoheptulose 7-phosphate isomerase: gmhA (HMF8227_02485).
2. D-glycero-beta-D-manno-Heptose 7-phosphate => D-glycero-beta-D-manno-Heptose 1,7-bisphosphate. ATP + D-glycero-beta-D-manno-Heptose 7-phosphate <=> ADP + D-glycero-beta-D-manno-Heptose 1,7-bisphosphate (R05646, EC 2.7.1.167). Catalysed by D-beta-D-heptose 7-phosphate kinase / D-beta-D-heptose 1-phosphate adenosyltransferase: gmhC (HMF8227_02392).
3. D-glycero-beta-D-manno-Heptose 1,7-bisphosphate => D-glycero-beta-D-manno-Heptose 1-phosphate. D-glycero-beta-D-manno-Heptose 1,7-bisphosphate + H2O <=> D-glycero-beta-D-manno-Heptose 1-phosphate + Orthophosphate (R05647, EC 3.1.3.82). Catalysed by D-glycero-D-manno-heptose 1,7-bisphosphate phosphatase: gmhB (HMF8227_01597).
4. D-glycero-beta-D-manno-Heptose 1-phosphate => ADP-D-glycero-beta-D-manno-heptose. ATP + D-glycero-beta-D-manno-Heptose 1-phosphate <=> Diphosphate + ADP-D-glycero-beta-D-manno-heptose (R05644, EC 2.7.7.70). Catalysed by D-beta-D-heptose 7-phosphate kinase / D-beta-D-heptose 1-phosphate adenosyltransferase: gmhC.
5. ADP-D-glycero-beta-D-manno-heptose => ADP-L-glycero-beta-D-manno-heptose. Reaction R05176. No gene is listed for this step.

Reaction sequence 9 (genes listed for only part of it):
1. Sedoheptulose 7-phosphate <=> D-glycero-alpha-D-manno-Heptose 7-phosphate (R09769, EC 5.3.1.28). Catalysed by D-sedoheptulose 7-phosphate isomerase: gmhA.
2. D-glycero-alpha-D-manno-Heptose 7-phosphate => D-glycero-alpha-D-manno-Heptose 1,7-bisphosphate. Reaction R09770. No gene is listed for this step.
3. D-glycero-alpha-D-manno-Heptose 1,7-bisphosphate => D-glycero-alpha-D-manno-Heptose 1-phosphate. D-glycero-alpha-D-manno-Heptose 1,7-bisphosphate + H2O <=> D-glycero-alpha-D-manno-Heptose 1-phosphate + Orthophosphate (R09771, EC 3.1.3.83). Catalysed by D-glycero-D-manno-heptose 1,7-bisphosphate phosphatase: gmhB.
4. D-glycero-alpha-D-manno-Heptose 1-phosphate => GDP-D-glycero-alpha-D-manno-heptose. Reaction R09772. No gene is listed for this step.

Reaction sequence 10 (genes listed for only part of it):
1. 1,6-Anhydro-N-acetyl-beta-muramate => N-Acetylmuramic acid 6-phosphate. ATP + 1,6-Anhydro-N-acetyl-beta-muramate + H2O <=> ADP + N-Acetylmuramic acid 6-phosphate (R12755, EC 2.7.1.170). Catalysed by anhydro-N-acetylmuramic acid kinase: anmK (HMF8227_01920).
2. N-Acetylmuramic acid 6-phosphate => N-Acetylmuramate. N-Acetylmuramic acid 6-phosphate + H2O <=> N-Acetylmuramate + Orthophosphate (R11785, EC 3.1.3.105). Catalysed by N-acetyl-D-muramate 6-phosphate phosphatase: HMF8227_01570.
3. N-Acetylmuramate => N-Acetylmuramic acid alpha-1-phosphate. Reaction R11024. No gene is listed for this step.
4. N-Acetylmuramic acid alpha-1-phosphate => UDP-N-acetylmuramate. Reaction R11025. No gene is listed for this step.

Further reactions:
  UDP-2-acetamido-4-dehydro-2,6-dideoxyglucose => UDP-2-acetamido-4-amino-2,4,6-trideoxy-alpha-D-glucose. UDP-2-acetamido-4-amino-2,4,6-trideoxy-alpha-D-glucose + 2-Oxoglutarate <=> UDP-2-acetamido-4-dehydro-2,6-dideoxyglucose + L-Glutamate (R04529, EC 2.6.1.34). Catalysed by UDP-4-amino-4,6-dideoxy-N-acetyl-beta-L-idosamine transaminase / UDP-N-acetylbacillosamine transaminase: HMF8227_01150.
  UDP-2-acetamido-4-(D-alanylamino)-2,4,6-trideoxy-alpha-D-mannopyranose => 2-Acetamido-4-(D-alanylamino)-2,4,6-trideoxy-D-mannopyranose. UDP-2-acetamido-4-(D-alanylamino)-2,4,6-trideoxy-alpha-D-mannopyranose + H2O <=> 2-Acetamido-4-(D-alanylamino)-2,4,6-trideoxy-D-mannopyranose + UDP (R12559, EC 3.6.1.-). Catalysed by UDP-2,4-diacetamido-2,4,6-trideoxy-beta-L-gulopyranose hydrolase / UDP-2-acetamido-4-(D-alanylamino)-2,4,6-trideoxy-alpha-D-mannopyranose hydrolase: HMF8227_01146.
  UDP-glucose => UDP-glucuronate. UDP-glucose + H2O + 2 NAD+ <=> UDP-glucuronate + 2 NADH + 2 H+ (R00286, EC 1.1.1.22). Catalysed by UDPglucose 6-dehydrogenase: ugdH (HMF8227_00754).
  UDP-glucose <=> UDP-alpha-D-galactose (R00291, EC 5.1.3.2). Catalysed by UDP-glucose 4-epimerase: galE (HMF8227_00736), HMF8227_01196, HMF8227_01706, HMF8227_02588.
  D-Glucose 1-phosphate => ADP-glucose. ATP + D-Glucose 1-phosphate <=> Diphosphate + ADP-glucose (R00948, EC 2.7.7.27). Catalysed by glucose-1-phosphate adenylyltransferase: glgC (HMF8227_00302).
  alpha-D-Glucose 6-phosphate <=> D-Fructose 6-phosphate (R13199, EC 5.3.1.9). Catalysed by glucose-6-phosphate isomerase: HMF8227_02431.
  D-Fructose => D-Fructose 6-phosphate. ATP + D-Fructose <=> ADP + D-Fructose 6-phosphate (R00760, EC 2.7.1.4). Catalysed by fructokinase: scrK (HMF8227_01516).

This pathway is Biosynthesis of nucleotide sugars - Saliniradius amylolyticus.
KEGG pathway salh01250
Class: Pathway map

Modules complete in this genome:
  CMP-KDO biosynthesis, ribulose-5P => CMP-KDO (M00063)
  UDP-Glc biosynthesis, Glc => UDP-Glc (M00549)
  UDP-Gal biosynthesis, Gal => UDP-Gal (M00554)
  dTDP-L-Rha biosynthesis, Glc-1P => dTDP-L-Rha (M00793)
  UDP-GlcNAc biosynthesis, prokaryotes, Fru-6P => UDP-GlcNAc (M00909)
  UDP-MurNAc biosynthesis, Fru-6P => UDP-MurNAc (M00995)
  UDP-GalNAcA biosynthesis, UDP-GlcNAc => UDP-GalNAcA (M01036)
